AGORA2 Enterococcus faecalis TX4000: Inositol phosphate metabolism
Organism: Enterococcus faecalis TX4000
11 reactions and 15 genes.

- ATP + myo-inositol 1,3,4,6-tetrakisphosphate(8-) → ADP + H+ + myo-inositol 1,3,4,5,6-pentakisphosphate(10-) in the cytosol. ATP:1D-Myo-Inositol-1, 3, 4, 6-Tetrakisphosphate 5-Phosphotransferase (EC 2.7.1.140), encoded by HMPREF9496_RS10715 or WP_002360117.1 or WP_002363040.1 or HMPREF9496_RS13105 or HMPREF9496_RS12170.
- H2O + 1D-myo-inositol 1-phosphate(2-) → myo-inositol + phosphate in the cytosol. Myo-Inositol 1-Phosphatase (EC 3.1.3.25), encoded by HMPREF9496_RS07285.
- myo-inositol + NAD+ → 2-Inosose + H+ + NADH in the cytosol. inositol 2 dehydrogenase (EC 1.1.1.18), encoded by HMPREF9496_RS03500 or (WP_002388282.1 or WP_002364407.1).
- 2-Inosose → D-2,3-Diketo 4-deoxy-epi-inositol + H2O in the cytosol. 2-Inosose dehydratase (EC 4.2.1.44), encoded by HMPREF9496_RS03505.
- D-2,3-Diketo 4-deoxy-epi-inositol + H2O → 2-deoxy-5-keto-D-gluconic acid + H+ in the cytosol. D-2,3-Diketo 4-deoxy-epi-inositol dehydratase (EC 3.7.1), encoded by HMPREF9496_RS03480.
- 5-Deoxy glucuronic acid ⇌ 2-deoxy-5-keto-D-gluconic acid in the cytosol. 5-deoxy-glucuronate isomerase (EC 5.3.1.-) (EC 5.3.1.30), encoded by WP_002388283.1 or HMPREF9496_RS03485.
- ATP + 2-deoxy-5-keto-D-gluconic acid → ADP + 6-phosphonato-5-dehydro-2-deoxy-D-gluconate(3-) + H+ in the cytosol. 2-Deoxy-5-Keto-D-gluconate kinase (EC 2.7.1.92), encoded by (HMPREF9496_RS03485 or WP_002388283.1) and HMPREF9496_RS03475.
- D-2,3-Diketo 4-deoxy-epi-inositol + H2O → 5-Deoxy glucuronic acid + H+ in the cytosol. D-2,3-Dikety 4-deoxy-epi-inisitol dehydratase (EC 3.7.1.22), encoded by HMPREF9496_RS03480.
- H2O + 1D-myo-inositol 3-phosphate(2-) → myo-inositol + phosphate in the cytosol. Myo-Inositol 3-Phosphatase (EC 3.1.3.25), encoded by HMPREF9496_RS07285.
- H2O + 1D-myo-inositol 4-phosphate(2-) → myo-inositol + phosphate in the cytosol. Myo-Inositol 4-Phosphatase (EC 3.1.3.25), encoded by HMPREF9496_RS07285.
- ATP + 1-phosphatidyl-1D-myo-inositol 4-phosphate(3-) ⇌ ADP + H+ + phosphatidylinositol 4,5-bisphosphate in the cytosol. ATP:1-phosphatidyl-1D-myo-inositol-4-phosphate 5-phosphotransferase, encoded by WP_002360319.1.